Cell wall biosynthesis in Salmonella enterica subsp enterica serovar Agona str 54 O 08
Subsystem of AGORA2 Salmonella enterica subsp enterica serovar Agona str 54 O 08, a genome-scale metabolic model of Salmonella enterica subsp enterica serovar Agona str 54 O 08, version 2.01. It holds 38 reactions and 40 genes.

1. R07384
   CMP + 2 H+ + Plasmenylethanolamine <-> 1-Alkenyl-2-acylglycerol + CDP-ethanolamine(1-)  (cytosol)
   Genes: WP_000964138.1 or SA54_RS23790
   MetaNetX MNXR17268

2. Ethanolamine ammonia-lyase, EC 4.3.1.7
   Ethanolamine -> Acetaldehyde + Ammonium  (cytosol)
   Genes: (SA54_RS14670 or WP_000769990.1) or (SA54_RS14665 or WP_000372344.1) or (SA54_RS20760 or WP_000423763.1)
   Rhea 15316; KEGG R00749; MetaNetX MNXR97968

3. Ethanolamine phosphorylase, EC 4.99.1.-
   Ethanolamine + phosphate -> (2-Aminoethyl)phosphonate + Hydrogen peroxide  (cytosol)
   Genes: SA54_RS22630 or SA54_RS22305
   MetaNetX MNXR15609

4. glucosamine-1-phosphate N-acetyltransferase, EC 2.3.1.157
   Acetyl-CoA + D-Glucosamine 1-phosphate -> N-Acetyl-D-glucosamine 1-phosphate + CoA + H+  (cytosol)
   Genes: 1265626.3.3967_5_4.peg
   MetaNetX MNXR2417

5. glutamine synthetase (uaaAgld), EC 6.3.1.2
   ATP + Ammonium + Undecaprenyl-diphospho-N-acetylmuramoyl-(N-acetylglucosamine)-L-alanyl-D-glutamyl-L-lysyl-D-alanyl-D-alanine -> ADP + H+ + phosphate + Undecaprenyl-diphospho-N-acetylmuramoyl-(N-acetylglucosamine)-L-alanyl-D-glutaminyl-L-lysyl-D-alanyl-D-alanine  (cytosol)
   Genes: SA54_RS22700
   MetaNetX MNXR83019

6. Hexadecanoyl(palmitoyl)-glycerol-3-phosphate O-acyltransferase
   Glycerol 3-phosphate + fa6coa,Iso-C16:0 CoA Isohexadecanoyl-CoA <-> 1-hexadecanoyl-sn-glycerol 3-phosphate + CoA  (cytosol)
   Genes: (WP_001272784.1 or SA54_RS17570) or (SA54_RS13800 and SA54_RS20960)
   MetaNetX MNXR80496

7. phosphoglucosamine mutase, EC 5.4.2.10
   D-Glucosamine 1-phosphate <-> D-Glucosamine 6-phosphate  (cytosol)
   Genes: 1265626.3.1644_3.peg
   MetaNetX MNXR4183

8. Stearoyl-glycerol-3-phosphate O-acyltransferase
   Glycerol 3-phosphate + Stearoyl-CoA (n-C18:0CoA) -> 1-octadecanoyl-sn-glycerol 3-phosphate + CoA  (cytosol)
   Genes: (SA54_RS17570 or WP_001272784.1) or (SA54_RS13800 and SA54_RS20960)
   MetaNetX MNXR92341

9. Tetradecanoyl-CoA(myristoyl)-glycerol-3-phosphate O-acyltransferase
   Glycerol 3-phosphate + Tetradecanoyl-CoA (n-C14:0CoA) <-> 1-tetradecanoyl-sn-glycerol 3-phosphate + CoA  (cytosol)
   Genes: (SA54_RS17570 or WP_001272784.1) or (SA54_RS20960 and SA54_RS13800)
   MetaNetX MNXR28660

10. dTDP-4-amino-4,6-dideoxy-D-glucose transaminase, EC 2.6.1.59
   dTDP-4-dehydro-6-deoxy-alpha-D-glucose(2-) + L-glutamate -> 2-Oxoglutarate + dTDP-4-amino-4,6-dideoxy-D-galactose  (cytosol)
   Genes: SA54_RS24305
   MetaNetX MNXR76035

11. dTDP-4-amino-4,6-dideoxy-D-glucose acetyltransferase, EC 2.3.1.210
   Acetyl-CoA + dTDP-4-amino-4,6-dideoxy-D-galactose -> CoA + dTDP-4-acetamido-4,6-dideoxy-D-galactose + H+  (cytosol)
   Genes: SA54_RS24310
   MetaNetX MNXR94268

12. DTDP-4-Dehydrorhamnose 3, 5-Epimerase, EC 5.1.3.13
   dTDP-4-dehydro-6-deoxy-alpha-D-glucose(2-) -> dTDP-4-dehydro-6-deoxy-L-mannose(2-)  (cytosol)
   Genes: WP_001747576.1 or SA54_RS21960
   MetaNetX MNXR74752

13. myristoyl-lipoteichoic acid synthesis (n=24), linked, N-acetylglucosamine substituted, EC 2.7.8.-
   Myristoyllipoteichoic acid (n=24), linked, unsubstituted + 24 UDP-N-acetyl-alpha-D-glucosamine(2-) <-> 24 H+ + Myristoyllipoteichoic acid (n=24), linked, N-acetyl-D-glucosamine + 24 UDP  (cytosol)
   Genes: SA54_RS24340
   MetaNetX MNXR67455

14. palmitoyl-lipoteichoic acid synthesis (n=24), linked, N-acetylglucosamine substituted, EC 2.7.8.-
   Palmitoyllipoteichoic acid (n=24), linked, unsubstituted + 24 UDP-N-acetyl-alpha-D-glucosamine(2-) <-> 24 H+ + Palmitoyllipoteichoic acid (n=24), linked, N-acetyl-D-glucosamine + 24 UDP  (cytosol)
   Genes: SA54_RS24340
   MetaNetX MNXR67454

15. stearoyl-lipoteichoic acid synthesis (n=24), linked, N-acetylglucosamine substituted, EC 2.7.8.-
   Stearoyllipoteichoic acid (n=24), linked, unsubstituted + 24 UDP-N-acetyl-alpha-D-glucosamine(2-) <-> 24 H+ + Stearoyllipoteichoic acid (n=24), linked, N-acetyl-D-glucosamine + 24 UDP  (cytosol)
   Genes: SA54_RS24340
   MetaNetX MNXR67456

16. anteisopentadecanoyl-lipoteichoic acid synthesis (n=24), linked, N-acetylglucosamine substituted, EC 2.7.8.-
   Anteisopentadecanoyllipoteichoic acid (n=24), linked, unsubstituted + 24 UDP-N-acetyl-alpha-D-glucosamine(2-) <-> Anteisopentadecanoyllipoteichoic acid (n=24), linked, N-acetyl-D-glucosamine + 24 H+ + 24 UDP  (cytosol)
   Genes: SA54_RS24340
   MetaNetX MNXR67461

17. anteisoheptadecanoyl-lipoteichoic acid synthesis (n=24), linked, N-acetylglucosamine substituted, EC 2.7.8.-
   Anteisoheptadecanoyllipoteichoic acid (n=24), linked, unsubstituted + 24 UDP-N-acetyl-alpha-D-glucosamine(2-) <-> Anteisoheptadecanoyllipoteichoic acid (n=24), linked, N-acetyl-D-glucosamine + 24 H+ + 24 UDP  (cytosol)
   Genes: SA54_RS24340
   MetaNetX MNXR67458

18. isotetradecanoyl-lipoteichoic acid synthesis (n=24), linked, N-acetylglucosamine substituted, EC 2.7.8.-
   Isotetradecanoyllipoteichoic acid (n=24), linked, unsubstituted + 24 UDP-N-acetyl-alpha-D-glucosamine(2-) <-> 24 H+ + Isotetradecanoyllipoteichoic acid (n=24), linked, N-acetyl-D-glucosamine + 24 UDP  (cytosol)
   Genes: SA54_RS24340
   MetaNetX MNXR67459

19. isopentadecanoyl-lipoteichoic acid synthesis (n=24), linked, N-acetylglucosamine substituted, EC 2.7.8.-
   Isopentadecanoyllipoteichoic acid (n=24), linked, unsubstituted + 24 UDP-N-acetyl-alpha-D-glucosamine(2-) <-> 24 H+ + Isopentadecanoyllipoteichoic acid (n=24), linked, N-acetyl-D-glucosamine + 24 UDP  (cytosol)
   Genes: SA54_RS24340
   MetaNetX MNXR67460

20. isohexadecanoyl-lipoteichoic acid synthesis (n=24), linked, N-acetylglucosamine substituted, EC 2.7.8.-
   Isohexadecanoyllipoteichoic acid (n=24), linked, unsubstituted + 24 UDP-N-acetyl-alpha-D-glucosamine(2-) <-> 24 H+ + Isohexadecanoyllipoteichoic acid (n=24), linked, N-acetyl-D-glucosamine + 24 UDP  (cytosol)
   Genes: SA54_RS24340
   MetaNetX MNXR67462

21. isoheptadecanoyl-lipoteichoic acid synthesis (n=24), linked, N-acetylglucosamine substituted, EC 2.7.8.-
   Isoheptadecanoyllipoteichoic acid (n=24), linked, unsubstituted + 24 UDP-N-acetyl-alpha-D-glucosamine(2-) <-> 24 H+ + Isoheptadecanoyllipoteichoic acid (n=24), linked, N-acetyl-D-glucosamine + 24 UDP  (cytosol)
   Genes: SA54_RS24340
   MetaNetX MNXR67457

22. UDP-N-acetylenolpyruvoylglucosamine reductase, EC 1.1.1.158
   H+ + NADPH + UDP-N-acetyl-3-O-(1-carboxyvinyl)-D-glucosamine -> NADP+ + UDP-N-acetylmuramate  (cytosol)
   Genes: WP_000149799.1 or SA54_RS23140
   MetaNetX MNXR55988

23. UDP-N-acetylmuramoyl-L-alanine synthetase, EC 6.3.2.8
   L-alanine + ATP + UDP-N-acetylmuramate -> ADP + H+ + phosphate + UDP-N-acetylmuramoyl-L-alanine  (cytosol)
   Genes: SA54_RS23770 or (WP_000919206.1 or WP_000167226.1)
   MetaNetX MNXR55986

24. UDP-N-acetylmuramoyl-L-alanyl-D-glutamate synthetase, EC 6.3.2.9
   ATP + D-Glutamate + UDP-N-acetylmuramoyl-L-alanine -> ADP + H+ + phosphate + UDP-N-acetylmuramoyl-L-alanyl-D-glutamate  (cytosol)
   Genes: SA54_RS23785
   MetaNetX MNXR5205

25. UDP-N-acetylmuramoyl-L-alanyl-D-glutamate:L-lysine ligase
   ATP + L-lysine + UDP-N-acetylmuramoyl-L-alanyl-D-glutamate <-> ADP + H+ + phosphate + UDP-N-acetylmuramoyl-L-alanyl-alpha-D-glutamyl-L-lysine  (cytosol)
   Genes: WP_006493293.1 or SA54_RS07445

26. UDP-N-acetylmuramoyl-L-alanyl-D-glutamyl-meso-2,6-diaminopimelate synthetase, EC 6.3.2.13
   meso-2,6-Diaminoheptanedioate + ATP + UDP-N-acetylmuramoyl-L-alanyl-D-glutamate -> ADP + H+ + phosphate + UDP-N-acetylmuramoyl-L-alanyl-D-gamma-glutamyl-meso-2,6-diaminopimelate  (cytosol)
   Genes: SA54_RS23800
   MetaNetX MNXR5186

27. UDP-N-acetylmuramoyl-L-alanyl-D-glutamyl-meso-2,6-diaminopimeloyl-D-alanyl-D-alanine synthetase, EC 6.3.2.15
   D-Alanyl-D-alanine + ATP + UDP-N-acetylmuramoyl-L-alanyl-D-gamma-glutamyl-meso-2,6-diaminopimelate -> ADP + H+ + phosphate + UDP-N-acetylmuramoyl-L-alanyl-D-glutamyl-meso-2,6-diaminopimeloyl-D-alanyl-D-alanine  (cytosol)
   MetaNetX MNXR5251

28. phospho-N-acetylmuramoyl-pentapeptide-transferase (meso-2,6-diaminopimelate), EC 2.7.8.13
   Undecaprenyl phosphate + UDP-N-acetylmuramoyl-L-alanyl-D-glutamyl-meso-2,6-diaminopimeloyl-D-alanyl-D-alanine -> Undecaprenyl-diphospho-N-acetylmuramoyl-L-alanyl-D-glutamyl-meso-2,6-diaminopimeloyl-D-alanyl-D-alanine + UMP  (cytosol)
   Genes: WP_000964138.1 or SA54_RS23790
   MetaNetX MNXR4101

29. UDP-N-acetylglucosamine-N-acetylmuramyl-(pentapeptide)pyrophosphoryl-undecaprenol N-acetylglucosamine transferase, EC 2.4.1.227
   UDP-N-acetyl-alpha-D-glucosamine(2-) + Undecaprenyl-diphospho-N-acetylmuramoyl-L-alanyl-D-glutamyl-meso-2,6-diaminopimeloyl-D-alanyl-D-alanine -> H+ + Undecaprenyl-diphospho-N-acetylmuramoyl-(N-acetylglucosamine)-L-ala-D-glu-meso-2,6-diaminopimeloyl-D-ala-D-ala + UDP  (cytosol)
   Genes: SA54_RS23775 or WP_000016613.1
   MetaNetX MNXR55985

30. glutamine synthetase (uaagmda), EC 6.3.1.2
   ATP + Ammonium + Undecaprenyl-diphospho-N-acetylmuramoyl-(N-acetylglucosamine)-L-ala-D-glu-meso-2,6-diaminopimeloyl-D-ala-D-ala -> ADP + H+ + phosphate + Undecaprenyl-diphospho-N-acetylmuramoyl-(N-acetylglucosamine)-L-alanyl-D-glutaminyl-meso-2,6-diaminopimeloyl-D-alanyl-D-alanine  (cytosol)
   Genes: SA54_RS22700
   MetaNetX MNXR83021

31. Peptidoglycan subunit synthesis
   Peptidoglycan polymer (n-1 subunits) + H+ + Undecaprenyl-diphospho-N-acetylmuramoyl-(N-acetylglucosamine)-L-ala-D-glu-meso-2,6-diaminopimeloyl-D-ala-D-ala -> Peptidoglycan polymer (n subunits) + CO2 + Undecaprenyl diphosphate  (cytosol)
   Genes: SA54_RS27510 or SA54_RS25005
   MetaNetX MNXR67415

32. undecaprenyl-diphosphatase, EC 3.6.1.27
   H2O + Undecaprenyl diphosphate -> H+ + phosphate + Undecaprenyl phosphate  (cytosol)
   Genes: WP_001281933.1 or SA54_RS13790 or WP_001747665.1
   MetaNetX MNXR55989

33. UDP-N-acetylglucosamine:undecaprenylphosphate N-acetylglucosamine -1-phosphate transferase, EC 2.7.8.33
   UDP-N-acetyl-alpha-D-glucosamine(2-) + Undecaprenyl phosphate -> UMP + Undecaprenyl diphospho N-acetyl-glucosamine  (cytosol)
   Genes: SA54_RS24340
   MetaNetX MNXR81467

34. phospho-N-acetylmuramoyl-pentapeptide-transferase (gamma-glutamate), EC 2.7.8.13
   UDP-N-acetylmuramoyl-L-alanyl-gamma-D-glutamyl-L-lysyl-D-alanyl-D-alanine + Undecaprenyl phosphate -> Undecaprenyl-diphospho-N-acetylmuramoyl-L-alanyl-gamma-D-glutamyl-L-lysyl-D-alanyl-D-alanine + UMP  (cytosol)
   Genes: SA54_RS23790 or WP_000964138.1
   MetaNetX MNXR55822

35. UDP-N-acetylglucosamine-N-acetylmuramyl-(pentapeptide)pyrophosphoryl-undecaprenol N-acetylglucosamine transferase, EC 2.4.1.227
   Undecaprenyl-diphospho-N-acetylmuramoyl-L-alanyl-gamma-D-glutamyl-L-lysyl-D-alanyl-D-alanine + UDP-N-acetyl-alpha-D-glucosamine(2-) -> H+ + Undecaprenyl-diphospho-N-acetylmuramoyl-(N-acetylglucosamine)-L-alanyl-gamma-D-glutamyl-L-lysyl-D-alanyl-D-alanine + UDP  (cytosol)
   Genes: SA54_RS23775 or WP_000016613.1
   MetaNetX MNXR55984

36. glutamine synthetase (uaaGgla), EC 6.3.1.2
   ATP + Ammonium + Undecaprenyl-diphospho-N-acetylmuramoyl-(N-acetylglucosamine)-L-alanyl-gamma-D-glutamyl-L-lysyl-D-alanyl-D-alanine -> ADP + H+ + phosphate + Undecaprenyl-diphospho-N-acetylmuramoyl-(N-acetylglucosamine)-L-alanyl-D-isoglutaminyl-L-lysyl-D-alanyl-D-alanine  (cytosol)
   Genes: SA54_RS22700
   MetaNetX MNXR83020

37. Undecaprenyl diphosphate synthase, EC 2.5.1.31
   Farnesyl diphosphate + 8 Isopentenyl diphosphate -> 8 Diphosphate + Undecaprenyl diphosphate  (cytosol)
   Genes: SA54_RS26350
   MetaNetX MNXR55990

38. URFGTT, EC 2.1.1.-
   2-Octaprenyl-6-methoxy-1,4-benzoquinone + S-Adenosyl-L-methionine -> 2-Octaprenyl-3-methyl-6-methoxy-1,4-benzoquinone + S-Adenosyl-L-homocysteine + H+  (cytosol)
   Genes: 1265626.3.3865_13.peg
   MetaNetX MNXR56039